A KEGG organism pathway
Organism: Bacillus subtilis subsp. subtilis AG1839 (Prokaryotes > Bacteria > Bacilli > Bacillus)
Projected from a reference pathway through KEGG orthologs, so not all of it need apply to this organism.

Reaction sequence 1:
(1) Phosphatidate => CDP-diacylglycerol. CTP + Phosphatidate <=> Diphosphate + CDP-diacylglycerol (R01799, EC 2.7.7.41). Catalysed by phosphatidate cytidylyltransferase: cdsA (BSUB_01786).
(2) CDP-diacylglycerol => Phosphatidylserine. CDP-diacylglycerol + L-Serine <=> CMP + Phosphatidylserine (R01800, EC 2.7.8.8). Catalysed by CDP-diacylglycerol---serine O-phosphatidyltransferase: pssA (BSUB_00275).
(3) Phosphatidylserine => Phosphatidylethanolamine. Phosphatidylserine <=> Phosphatidylethanolamine + CO2 (R02055, EC 4.1.1.65). Catalysed by phosphatidylserine decarboxylase: psd (BSUB_00277).

Further reactions:
1,2-Diacyl-sn-glycerol => Phosphatidate. ATP + 1,2-Diacyl-sn-glycerol <=> ADP + Phosphatidate (R02240, EC 2.7.1.107). Catalysed by diacylglycerol kinase (ATP): dagK (BSUB_00743).
sn-Glycero-3-phosphocholine => sn-Glycerol 3-phosphate + Choline. sn-Glycero-3-phosphocholine + H2O <=> Choline + sn-Glycerol 3-phosphate (R01030, EC 3.1.4.46). Catalysed by glycerophosphoryl diester phosphodiesterase: glpQ (BSUB_00261), yhdW (BSUB_01057), yqiK (BSUB_02592).
sn-Glycerol 3-phosphate <=> Glycerone phosphate. sn-Glycerol 3-phosphate + NAD+ <=> Glycerone phosphate + NADH + H+ (R00842, EC 1.1.1.94). Catalysed by glycerol-3-phosphate dehydrogenase (NAD(P)+): gpsA (BSUB_02450).
1-Acyl-sn-glycerol 3-phosphate => Phosphatidate. Phosphatidate + CoA <=> 1-Acyl-sn-glycerol 3-phosphate + Acyl-CoA (R02241, EC 2.3.1.51). Catalysed by 1-acyl-sn-glycerol-3-phosphate acyltransferase: plsC (BSUB_01049).
Glycerone phosphate => sn-Glycerol 1-phosphate. sn-Glycerol 1-phosphate + NAD+ <=> Glycerone phosphate + NADH + H+ (R05679, EC 1.1.1.261). Catalysed by glycerol-1-phosphate dehydrogenase [NAD(P)+]: araM (BSUB_03064).
sn-Glycerol 1-phosphate => Heptaprenylglyceryl phosphate. sn-Glycerol 1-phosphate + all-trans-Heptaprenyl diphosphate <=> Heptaprenylglyceryl phosphate + Diphosphate (R12699, EC 2.5.1.-). Catalysed by heptaprenylglyceryl phosphate synthase: pcrB (BSUB_00731).
Heptaprenylglycerol => Diacetylheptaprenylglycerol. Heptaprenylglycerol + 2 Acetyl-CoA <=> Diacetylheptaprenylglycerol + 2 CoA (R12701, EC 2.3.1.-). Catalysed by heptaprenylglycerol acetyltransferase: yvoF (BSUB_03726).
Glycerone phosphate => sn-Glycerol 1-phosphate. sn-Glycerol 1-phosphate + NADP+ <=> Glycerone phosphate + NADPH + H+ (R05680, EC 1.1.1.261). Catalysed by glycerol-1-phosphate dehydrogenase [NAD(P)+]: araM.
sn-Glycerol 3-phosphate <=> Glycerone phosphate. sn-Glycerol 3-phosphate + NADP+ <=> Glycerone phosphate + NADPH + H+ (R00844, EC 1.1.1.94). Catalysed by glycerol-3-phosphate dehydrogenase (NAD(P)+): gpsA.
sn-Glycerol 3-phosphate <=> Glycerone phosphate. sn-Glycerol 3-phosphate + FAD <=> Glycerone phosphate + FADH2 (R00848, EC 1.1.5.3). Catalysed by glycerol-3-phosphate dehydrogenase: glpD (BSUB_01025).
sn-Glycerol 3-phosphate => CDP-glycerol. CTP + sn-Glycerol 3-phosphate <=> Diphosphate + CDP-glycerol (R00856, EC 2.7.7.39). Catalysed by glycerol-3-phosphate cytidylyltransferase: tagD (BSUB_03807).
sn-Glycerol 3-phosphate => 1-Acyl-sn-glycerol 3-phosphate. Acyl phosphate + sn-Glycerol 3-phosphate <=> 1-Acyl-sn-glycerol 3-phosphate + Orthophosphate (R12241, EC 2.3.1.275). Catalysed by acyl phosphate:glycerol-3-phosphate acyltransferase: plsY (BSUB_01944).
sn-Glycero-3-phosphoethanolamine => Ethanolamine + sn-Glycerol 3-phosphate. sn-Glycero-3-phosphoethanolamine + H2O <=> Ethanolamine + sn-Glycerol 3-phosphate (R01470, EC 3.1.4.46). Catalysed by glycerophosphoryl diester phosphodiesterase: glpQ, yhdW, yqiK.
CDP-diacylglycerol => Phosphatidylglycerophosphate. CDP-diacylglycerol + sn-Glycerol 3-phosphate <=> CMP + Phosphatidylglycerophosphate (R01801, EC 2.7.8.5). Catalysed by CDP-diacylglycerol---glycerol-3-phosphate 3-phosphatidyltransferase: pgsA (BSUB_01823).
Phosphatidylglycerophosphate => Phosphatidylglycerol. Phosphatidylglycerophosphate + H2O <=> Phosphatidylglycerol + Orthophosphate (R02029, EC 3.1.3.27). Catalysed by phosphatidylglycerophosphatase: yqeG (BSUB_02746).
Phosphatidylglycerol => Cardiolipin. 2 Phosphatidylglycerol <=> Cardiolipin + Glycerol (R07390, EC 2.7.8.-). Catalysed by cardiolipin synthase A/B: clsA (BSUB_03893), clsB (BSUB_03954), ywiE (BSUB_03959).

Other genes on the map:
ytpA (BSUB_03241): phospholipase component of bacilysocin synthesis or export [K01048; EC 3.1.1.5]

Name of this pathway: Glycerophospholipid metabolism - Bacillus subtilis subsp. subtilis AG1839
KEGG pathway bsut00564
Class: Metabolism > Lipid metabolism

Modules complete in this genome:
Phosphatidylethanolamine (PE) biosynthesis, PA => PS => PE (M00093)
